bin_151 (msysbio/microbetag): Glutamate metabolism
Organism: an organism or community that the file does not name
6 reactions and 8 genes.
The model file names no subsystems; reactions are grouped by the subsystem or pathway that their identifiers have in BiGG, VMH, KEGG or MetaCyc, so a group may be only a fragment of its pathway.

- N-Acetyl-D-glucosamine 1-phosphate + H+ + UTP <-> Diphosphate + UDP-N-acetyl-D-galactosamine in the cytosol. UDP N acetylglucosamine diphosphorylase (EC 2.7.7.23), encoded by c_000000024093_8. MetaNetX MNXR105047.
- ATP + L-Glutamate + Ammonium -> ADP + L-Glutamine + H+ + Phosphate in the cytosol. Glutamine synthetase (EC 6.3.1.2), encoded by c_000000024093_13 or c_000000354369_1. Rhea 16169, 16170; KEGG R00253; MetaNetX MNXR100024.
- L-Glutamine + H2O -> L-Glutamate + Ammonium in the cytosol. Glutaminase (EC 1.4.1.13, 1.4.7.1, 3.5.1.2, 3.5.1.38, 4.3.3.6, 6.3.4.2, 6.3.5.2, 6.3.5.4, 6.3.5.5), encoded by c_000000126565_5 or c_000000189680_5. Rhea 15889, 15890; KEGG R00256; MetaNetX MNXR100030.
- L-Glutamate + H2O + Nicotinamide adenine dinucleotide <-> 2-Oxoglutarate + H+ + Nicotinamide adenine dinucleotide - reduced + Ammonium in the cytosol. Glutamate dehydrogenase  NAD (EC 1.4.1.2, 1.4.1.3, 1.4.1.4), encoded by c_000000469366_1. Rhea 15133, 15134; KEGG R00243; MetaNetX MNXR100085.
- 2-Oxoglutarate + L-Glutamine + H+ + Nicotinamide adenine dinucleotide - reduced -> 2 L-Glutamate + Nicotinamide adenine dinucleotide in the cytosol. Glutamate synthase  NADH2 (EC 1.4.1.14), encoded by c_000000189680_5 or c_000000295425_2. Rhea 13753, 13754; KEGG R00093; MetaNetX MNXR100289.
- 2-Oxoglutarate + L-Glutamine + H+ + Nicotinamide adenine dinucleotide phosphate - reduced -> 2 L-Glutamate + Nicotinamide adenine dinucleotide phosphate in the cytosol. Glutamate synthase (NADPH) (EC 1.4.1.13), encoded by c_000000189680_5 or c_000000400704_1. Rhea 15501, 15502; KEGG R00114; MetaNetX MNXR100291.

Genes: c_000000024093_13, c_000000354369_1, c_000000469366_1, c_000000126565_5, c_000000189680_5, c_000000295425_2, c_000000400704_1, c_000000024093_8